One subsystem of Prokaryote_Universal (emmamglass/reconstructor), a genome-scale metabolic model of an organism or community that the file does not name: 12 reactions.
The model file names no subsystems; reactions are grouped by the subsystem or pathway that their identifiers have in BiGG, VMH, KEGG or MetaCyc, so a group may be only a fragment of its pathway.

1. RXN-5761, EC 2.1.1.-
   S-Adenosyl-L-methionine + Aminoethanol ⇌ S-Adenosyl-homocysteine + H+ + N-monomethylethanolamine  (cytosol)

2. RXN-5763, EC 2.1.1.-
   S-Adenosyl-homocysteine + H+ + Choline → S-Adenosyl-L-methionine + N-dimethylethanolamine  (cytosol)

3. RXN-5762, EC 2.1.1.-
   S-Adenosyl-L-methionine + N-monomethylethanolamine → S-Adenosyl-homocysteine + H+ + N-dimethylethanolamine  (cytosol)

4. RXN-5761, EC 2.1.1.-
   S-Adenosyl-L-methionine + Aminoethanol ⇌ S-Adenosyl-homocysteine + H+ + N-monomethylethanolamine  (cytosol)

5. RXN-5761, EC 2.1.1.-
   S-Adenosyl-L-methionine + Aminoethanol ⇌ S-Adenosyl-homocysteine + H+ + N-monomethylethanolamine  (cytosol)

6. RXN-5761, EC 2.1.1.-
   S-Adenosyl-L-methionine + Aminoethanol ⇌ S-Adenosyl-homocysteine + H+ + N-monomethylethanolamine  (cytosol)

7. RXN-5763, EC 2.1.1.-
   S-Adenosyl-homocysteine + H+ + Choline → S-Adenosyl-L-methionine + N-dimethylethanolamine  (cytosol)

8. RXN-5762, EC 2.1.1.-
   S-Adenosyl-L-methionine + N-monomethylethanolamine → S-Adenosyl-homocysteine + H+ + N-dimethylethanolamine  (cytosol)

9. RXN-5763, EC 2.1.1.-
   S-Adenosyl-homocysteine + H+ + Choline → S-Adenosyl-L-methionine + N-dimethylethanolamine  (cytosol)

10. RXN-5762, EC 2.1.1.-
   S-Adenosyl-L-methionine + N-monomethylethanolamine → S-Adenosyl-homocysteine + H+ + N-dimethylethanolamine  (cytosol)

11. RXN-5763, EC 2.1.1.-
   S-Adenosyl-homocysteine + H+ + Choline → S-Adenosyl-L-methionine + N-dimethylethanolamine  (cytosol)

12. RXN-5762, EC 2.1.1.-
   S-Adenosyl-L-methionine + N-monomethylethanolamine → S-Adenosyl-homocysteine + H+ + N-dimethylethanolamine  (cytosol)

Subsystem: choline biosynthesis II